One subsystem of Gut microbiome atlas model msp_0498, a genome-scale metabolic model of Ruminococcus sp. CAG:488 (metagenomic species pangenome msp_0498): 21 reactions.
The model file names no subsystems; reactions are grouped by the subsystem or pathway that their identifiers have in BiGG, VMH, KEGG or MetaCyc, so a group may be only a fragment of its pathway.

reaction | equation | compartment | EC | gene rule | PMID
serine O-acetyltransferase | Acetyl-CoA + L-Serine -> CoA + O-Acetyl-L-serine | cytosol | 2.3.1.30 | - | -
O3-Acetyl-L-serine acetate-lyase (adding hydrogen sulfide) | H2S + O-Acetyl-L-serine -> Acetate + H+ + L-Cysteine | cytosol | 2.5.1.47, 2.5.1.65, 4.2.99.8 | - | -
O-Acetyl-L-homoserine succinate-lyase (adding cysteine) | L-Cysteine + O-Acetyl-L-homoserine <-> Acetate + Cystathionine | cytosol | 2.5.1.49, 4.2.99.9 | - | -
L-Cysteine L-homocysteine-lyase (deaminating) | H2O + L-Cysteine -> NH3 + Pyruvate + H2S | cytosol | 4.1.99.1, 4.4.1.1, 4.4.1.8 | - | -
L-Cystine Lysteine-lyase (deaminating) | H2O + L-Cystine <-> NH3 + Pyruvate + Thiocysteine | cytosol | 4.4.1.1, 4.4.1.8 | - | -
O-Acetyl-L-homoserine acetate-lyase (adding methanethiol) | H2S + O-Acetyl-L-homoserine -> Acetate + H+ + Homocysteine | cytosol | 2.5.1.49, 4.2.99.8, 4.2.99.10 | - | -
5-Methyltetrahydrofolate:L-homocysteine S-methyltransferase | 5-Methyltetrahydrofolate + Homocysteine -> L-Methionine + Tetrahydrofolate | cytosol | 2.1.1.13, 2.1.1.14 | - | -
ATP:L-methione S-adenosyltransferase | H2O + ATP + L-Methionine <-> Phosphate + PPi + S-Adenosyl-L-methionine | cytosol | 2.5.1.6 | - | -
S-Adenosyl-L-methionine:DNA (cytosine-5-)-methyltransferase | S-Adenosyl-L-methionine + DNA cytosine -> S-Adenosyl-homocysteine + H+ + DNA 5-methylcytosine | cytosol | 2.1.1.37 | - | -
S-Adenosyl-L-homocysteine homocysteinylribohydrolase | H2O + S-Adenosyl-homocysteine <-> Adenine + S-Ribosylhomocysteine | cytosol | 3.2.2.9 | - | -
L-Methionine methanethiol-lyase (deaminating) | H2O + L-Methionine <-> NH3 + 2-Oxobutyrate + MTTL | cytosol | 4.4.1.11 | - | -
5-Methyltetrahydropteroyltri-L-glutamate:L-homocysteine | 5-Methyltetrahydropteroyltri-L-glutamate + Homocysteine -> L-Methionine + Tetrahydropteroyltri-L-glutamate | cytosol | 2.1.1.14 | - | -
L-Cysteine:2-oxoglutarate aminotransferase | 2-Oxoglutarate + L-Cysteine <-> L-Glutamate + Mercaptopyruvate | cytosol | 2.6.1.3, 2.6.1.1 | - | -
L-Cysteate:2-oxoglutarate aminotransferase | 2-Oxoglutarate + L-Cysteate <-> L-Glutamate + 3-Sulfopyruvate | cytosol | 2.6.1.1 | - | -
3-Sulfino-L-alanine:2-oxoglutarate aminotransferase | L-Glutamate + 3-Sulfinopyruvate -> 2-Oxoglutarate + 3-Sulfinoalanine | cytosol | 2.6.1.1 | - | -
(R)-2-hydroxyacid:NAD+ oxidoreductase | NADH + H+ + 3-Sulfopyruvate -> NAD + (2R)-3-Sulfolactate | cytosol | 1.1.1.272 | - | -
3-Mercaptolactate:NAD+ oxidoreductase | NADH + H+ + Mercaptopyruvate -> NAD + 3-Mercaptolactate | cytosol | 1.1.1.27 | - | -
L-Serine hydro-lyase (deaminating) | L-Serine <-> H2O + Dehydroalanine | cytosol | 4.3.1.17 | - | -
Acetyl-CoA:L-homoserine O-acetyltransferase | Acetyl-CoA + L-Homoserine -> CoA + O-Acetyl-L-homoserine | cytosol | 2.3.1.31 | - | -
O-Acetyl-L-homoserine acetate-lyase (adding methanethiol) | H2S2O3 + O-Acetyl-L-homoserine + trdrd -> Acetate + Sulfite + Homocysteine + trdox | cytosol | 2.5.1.49 | - | -
Succinyl-CoA:L-homoserine O-succinyltransferase | Succinyl-CoA + L-Homoserine -> CoA + O-Succinyl-L-homoserine | cytosol | 2.3.1.46 | - | -

Subsystem: Cysteine and methionine metabolism